Mycoplasma_L_sp__MAG_02__testmultiplegenomes_RAST_fbamodel_SEED_model (TheMEMOLab/SalmonMicrobialGenomeAtlas_SMGA): Transport
Organism: an organism or community that the file does not name
96 reactions and 12 genes.
The model file names no subsystems; reactions are grouped by the subsystem or pathway that their identifiers have in BiGG, VMH, KEGG or MetaCyc, so a group may be only a fragment of its pathway.

reaction | equation | compartment | EC | gene rule | PMID
phosphate transporting ATPase | H2O [cytosol_0] + ATP [cytosol_0] + Phosphate [extracellular_0] => ADP [cytosol_0] + 2 Phosphate [cytosol_0] + H+ [cytosol_0] | several | 3.6.3.27, 3.A.1.7.-, 7.3.2.1 | (Mycoplasma_L_sp._MAG_02__testmultiplegenomes.RAST.CDS.945 and Mycoplasma_L_sp._MAG_02__testmultiplegenomes.RAST.CDS.945) or (Mycoplasma_L_sp._MAG_02__testmultiplegenomes.RAST.CDS.946 or Mycoplasma_L_sp._MAG_02__testmultiplegenomes.RAST.CDS.943) or (Mycoplasma_L_sp._MAG_02__testmultiplegenomes.RAST.CDS.27 or Mycoplasma_L_sp._MAG_02__testmultiplegenomes.RAST.CDS.28) or Mycoplasma_L_sp._MAG_02__testmultiplegenomes.RAST.CDS.637 or (Mycoplasma_L_sp._MAG_02__testmultiplegenomes.RAST.CDS.943 or Mycoplasma_L_sp._MAG_02__testmultiplegenomes.RAST.CDS.946) | -
O2 transport via diffusion | O2 [extracellular_0] => O2 [cytosol_0] | several | - | unknown gene | -
CO2 transporter via diffusion | CO2 [extracellular_0] <=> CO2 [cytosol_0] | several | - | unknown gene | -
Methane Transport | Methane [extracellular_0] <=> Methane [cytosol_0] | several | - | unknown gene | -
Proton sodium antiport | 2 H+ [cytosol_0] + Na+ [extracellular_0] <=> 2 H+ [extracellular_0] + Na+ [cytosol_0] | several | - | Mycoplasma_L_sp._MAG_02__testmultiplegenomes.RAST.CDS.275 or Mycoplasma_L_sp._MAG_02__testmultiplegenomes.RAST.CDS.276 | -
hydrogen transport via diffusion (extracellular to periplasm) | H2 [cytosol_0] <=> H2 [extracellular_0] | several | - | unknown gene | -
H2Ot5 | H2O [extracellular_0] <=> H2O [cytosol_0] | several | - | unknown gene | -
NADH dehydrogenase (ubiquinone-8 & 3.5 protons) | 4.5 H+ [cytosol_0] + Ubiquinone-8 [cytosol_0] + NADH [cytosol_0] => 3.5 H+ [extracellular_0] + NAD [cytosol_0] + Ubiquinol-8 [cytosol_0] | several | 1.6.5.3 | unknown gene | -
D glucose transport via PEP Pyr PTS | Phosphoenolpyruvate [cytosol_0] + D-Glucose [extracellular_0] => Pyruvate [cytosol_0] + D-glucose-6-phosphate [cytosol_0] | several | - | unknown gene | -
oligopeptide transporting ATPase | H2O [cytosol_0] + ATP [cytosol_0] + L-alanylglycine [extracellular_0] => ADP [cytosol_0] + Phosphate [cytosol_0] + H+ [cytosol_0] + L-alanylglycine [cytosol_0] | several | 3.6.3.23, 3.A.1.5.- | Mycoplasma_L_sp._MAG_02__testmultiplegenomes.RAST.CDS.1061 | -
Dipeptide transport via ABC system (ala-thr) | H2O [cytosol_0] + ATP [cytosol_0] + ala-L-Thr-L [extracellular_0] => ADP [cytosol_0] + Phosphate [cytosol_0] + H+ [cytosol_0] + ala-L-Thr-L [cytosol_0] | several | 3.A.1.5.- | Mycoplasma_L_sp._MAG_02__testmultiplegenomes.RAST.CDS.1061 | -
Dipeptide transport via ABC system (ala-glu) | H2O [cytosol_0] + ATP [cytosol_0] + ala-L-glu-L [extracellular_0] => ADP [cytosol_0] + Phosphate [cytosol_0] + H+ [cytosol_0] + ala-L-glu-L [cytosol_0] | several | 3.A.1.5.- | Mycoplasma_L_sp._MAG_02__testmultiplegenomes.RAST.CDS.1061 | -
oligopeptide transporting ATPase | H2O [cytosol_0] + ATP [cytosol_0] + Cys-Gly [extracellular_0] => ADP [cytosol_0] + Phosphate [cytosol_0] + H+ [cytosol_0] + Cys-Gly [cytosol_0] | several | 3.6.3.23, 3.A.1.5.- | Mycoplasma_L_sp._MAG_02__testmultiplegenomes.RAST.CDS.1061 | -
oligopeptide transporting ATPase | H2O [cytosol_0] + ATP [cytosol_0] + Gly-Met [extracellular_0] => ADP [cytosol_0] + Phosphate [cytosol_0] + H+ [cytosol_0] + Gly-Met [cytosol_0] | several | 3.6.3.23, 3.A.1.5.- | Mycoplasma_L_sp._MAG_02__testmultiplegenomes.RAST.CDS.1061 | -
oligopeptide transporting ATPase | H2O [cytosol_0] + ATP [cytosol_0] + ala-L-asp-L [extracellular_0] => ADP [cytosol_0] + Phosphate [cytosol_0] + H+ [cytosol_0] + ala-L-asp-L [cytosol_0] | several | 3.6.3.23, 3.A.1.5.- | Mycoplasma_L_sp._MAG_02__testmultiplegenomes.RAST.CDS.1061 | -
Gly-Phe ABC transporters | H2O [cytosol_0] + ATP [cytosol_0] + Gly-Phe [extracellular_0] => ADP [cytosol_0] + Phosphate [cytosol_0] + H+ [cytosol_0] + Gly-Phe [cytosol_0] | several | 3.A.1.5.- | Mycoplasma_L_sp._MAG_02__testmultiplegenomes.RAST.CDS.1061 | -
Gly-Cys ABC transporters | H2O [cytosol_0] + ATP [cytosol_0] + Gly-Cys [extracellular_0] => ADP [cytosol_0] + Phosphate [cytosol_0] + H+ [cytosol_0] + Gly-Cys [cytosol_0] | several | 3.A.1.5.- | Mycoplasma_L_sp._MAG_02__testmultiplegenomes.RAST.CDS.1061 | -
oligopeptide transporting ATPase | H2O [cytosol_0] + ATP [cytosol_0] + Gly-Gln [extracellular_0] => ADP [cytosol_0] + Phosphate [cytosol_0] + H+ [cytosol_0] + Gly-Gln [cytosol_0] | several | 3.6.3.23, 3.A.1.5.- | Mycoplasma_L_sp._MAG_02__testmultiplegenomes.RAST.CDS.1061 | -
Mg2 plus importing ATPase | H2O [cytosol_0] + ATP [cytosol_0] + Mg [extracellular_0] => ADP [cytosol_0] + Phosphate [cytosol_0] + H+ [cytosol_0] + Mg [cytosol_0] | several | 3.6.3.2, 7.2.2.m | unknown gene | -
Gly-Try ABC transporters | H2O [cytosol_0] + ATP [cytosol_0] + Gly-Tyr [extracellular_0] => ADP [cytosol_0] + Phosphate [cytosol_0] + H+ [cytosol_0] + Gly-Tyr [cytosol_0] | several | 3.A.1.5.- | Mycoplasma_L_sp._MAG_02__testmultiplegenomes.RAST.CDS.1061 | -
ATP phosphohydrolase ferric ion transporting | H2O [cytosol_0] + ATP [cytosol_0] + fe3 [extracellular_0] => ADP [cytosol_0] + Phosphate [cytosol_0] + H+ [cytosol_0] + fe3 [cytosol_0] | several | 3.6.3.30, 7.2.2.e | unknown gene | -
oligopeptide transporting ATPase | H2O [cytosol_0] + ATP [cytosol_0] + Ala-Leu [extracellular_0] => ADP [cytosol_0] + Phosphate [cytosol_0] + H+ [cytosol_0] + Ala-Leu [cytosol_0] | several | 3.6.3.23, 3.A.1.5.- | Mycoplasma_L_sp._MAG_02__testmultiplegenomes.RAST.CDS.1061 | -
oligopeptide transporting ATPase | H2O [cytosol_0] + ATP [cytosol_0] + gly-asp-L [extracellular_0] => ADP [cytosol_0] + Phosphate [cytosol_0] + H+ [cytosol_0] + gly-asp-L [cytosol_0] | several | 3.6.3.23 | Mycoplasma_L_sp._MAG_02__testmultiplegenomes.RAST.CDS.1061 | -
Dipeptide transport via ABC system (gly-pro-L) | H2O [cytosol_0] + ATP [cytosol_0] + gly-pro-L [extracellular_0] => ADP [cytosol_0] + Phosphate [cytosol_0] + H+ [cytosol_0] + gly-pro-L [cytosol_0] | several | 3.A.1.5.- | Mycoplasma_L_sp._MAG_02__testmultiplegenomes.RAST.CDS.1061 | -
Gly-Leu ABC transporters | H2O [cytosol_0] + ATP [cytosol_0] + Gly-Leu [extracellular_0] => ADP [cytosol_0] + Phosphate [cytosol_0] + H+ [cytosol_0] + Gly-Leu [cytosol_0] | several | 3.A.1.5.- | Mycoplasma_L_sp._MAG_02__testmultiplegenomes.RAST.CDS.1061 | -
potassium transport out via proton antiport | H+ [extracellular_0] + K+ [cytosol_0] <=> H+ [cytosol_0] + K+ [extracellular_0] | several | 2.A.37.-.- | Mycoplasma_L_sp._MAG_02__testmultiplegenomes.RAST.CDS.998 | -
Dipeptide transport via ABC system (gly-glu) | H2O [cytosol_0] + ATP [cytosol_0] + gly-glu-L [extracellular_0] => ADP [cytosol_0] + Phosphate [cytosol_0] + H+ [cytosol_0] + gly-glu-L [cytosol_0] | several | - | Mycoplasma_L_sp._MAG_02__testmultiplegenomes.RAST.CDS.1061 | -
oligopeptide transporting ATPase | H2O [cytosol_0] + ATP [cytosol_0] + Ala-Gln [extracellular_0] => ADP [cytosol_0] + Phosphate [cytosol_0] + H+ [cytosol_0] + Ala-Gln [cytosol_0] | several | 3.6.3.23, 3.A.1.5.- | Mycoplasma_L_sp._MAG_02__testmultiplegenomes.RAST.CDS.1061 | -
Uracil permease | H+ [extracellular_0] + Uracil [extracellular_0] <=> H+ [cytosol_0] + Uracil [cytosol_0] | several | 2.A.40.-.- | Mycoplasma_L_sp._MAG_02__testmultiplegenomes.RAST.CDS.476 or (Mycoplasma_L_sp._MAG_02__testmultiplegenomes.RAST.CDS.476 or Mycoplasma_L_sp._MAG_02__testmultiplegenomes.RAST.CDS.478) | -
Dipeptide transport via ABC system (met-ala) | H2O [cytosol_0] + ATP [cytosol_0] + met-L-ala-L [extracellular_0] => ADP [cytosol_0] + Phosphate [cytosol_0] + H+ [cytosol_0] + met-L-ala-L [cytosol_0] | several | 3.A.1.5.- | Mycoplasma_L_sp._MAG_02__testmultiplegenomes.RAST.CDS.1061 | -
Dipeptide transport via ABC system (gly-asn) | H2O [cytosol_0] + ATP [cytosol_0] + gly-asn-L [extracellular_0] => ADP [cytosol_0] + Phosphate [cytosol_0] + H+ [cytosol_0] + gly-asn-L [cytosol_0] | several | 3.A.1.5.- | Mycoplasma_L_sp._MAG_02__testmultiplegenomes.RAST.CDS.1061 | -
Methanol diffusion | Methanol [extracellular_0] <=> Methanol [cytosol_0] | several | - | unknown gene | -
oligopeptide transporting ATPase | H2O [cytosol_0] + ATP [cytosol_0] + Ala-His [extracellular_0] => ADP [cytosol_0] + Phosphate [cytosol_0] + H+ [cytosol_0] + Ala-His [cytosol_0] | several | 3.6.3.23, 3.A.1.5.- | Mycoplasma_L_sp._MAG_02__testmultiplegenomes.RAST.CDS.1061 | -
L-cysteine reversible transport via proton symport | L-Cysteine [extracellular_0] + H+ [extracellular_0] <=> L-Cysteine [cytosol_0] + H+ [cytosol_0] | several | - | unknown gene | -
S adenosylmethionine permease SAM3 | H+ [extracellular_0] + S-Adenosyl-L-methionine [extracellular_0] <=> S-Adenosyl-L-methionine [cytosol_0] + H+ [cytosol_0] | several | - | unknown gene | -
L-valine transport in via proton symport | H+ [extracellular_0] + L-Valine [extracellular_0] <=> L-Valine [cytosol_0] + H+ [cytosol_0] | several | - | unknown gene | -
L-glutamine reversible transport via proton symport | H+ [extracellular_0] + L-Glutamine [extracellular_0] <=> L-Glutamine [cytosol_0] + H+ [cytosol_0] | several | - | unknown gene | -
Aspartate-H+ symport | H+ [extracellular_0] + L-Aspartate [extracellular_0] <=> L-Aspartate [cytosol_0] + H+ [cytosol_0] | several | - | unknown gene | -
PHEt6 | L-Phenylalanine [extracellular_0] + H+ [extracellular_0] <=> H+ [cytosol_0] + L-Phenylalanine [cytosol_0] | several | 2.A.3.1.- | unknown gene | -
riboflavin transport in via proton symport | Riboflavin [extracellular_0] + H+ [extracellular_0] <=> H+ [cytosol_0] + Riboflavin [cytosol_0] | several | - | unknown gene | -
Thiamine transporter | H+ [extracellular_0] + Thiamin [extracellular_0] <=> H+ [cytosol_0] + Thiamin [cytosol_0] | several | - | unknown gene | -
Branched chain amino acid:H+ symporter (Leucine) | L-Leucine [extracellular_0] + H+ [extracellular_0] <=> L-Leucine [cytosol_0] + H+ [cytosol_0] | several | - | unknown gene | -
Cob(1)alamin transport via ABC system (periplasm) | Cbl [extracellular_0] + H2O [cytosol_0] + ATP [cytosol_0] <=> H+ [cytosol_0] + ADP [cytosol_0] + Cbl [cytosol_0] + Phosphate [cytosol_0] | several | 3.6.3.33 | unknown gene | -
L-asparagine transport in via proton symport | H+ [extracellular_0] + L-Asparagine [extracellular_0] <=> L-Asparagine [cytosol_0] + H+ [cytosol_0] | several | - | unknown gene | -
Pyridoxal transport | Pyridoxal [extracellular_0] <=> Pyridoxal [cytosol_0] | several | - | unknown gene | -
folate transport via proton simport | H+ [extracellular_0] + Folate [extracellular_0] <=> Folate [cytosol_0] + H+ [cytosol_0] | several | - | unknown gene | -
Biotin uptake | BIOT [extracellular_0] + H+ [extracellular_0] <=> H+ [cytosol_0] + BIOT [cytosol_0] | several | - | unknown gene | -
GLUt2 | H+ [extracellular_0] + L-Glutamate [extracellular_0] <=> L-Glutamate [cytosol_0] + H+ [cytosol_0] | several | - | unknown gene | -
L-proline transport in via proton symport | H+ [extracellular_0] + L-Proline [extracellular_0] <=> H+ [cytosol_0] + L-Proline [cytosol_0] | several | - | unknown gene | -
ARGt2 | H+ [extracellular_0] + L-Arginine [extracellular_0] <=> L-Arginine [cytosol_0] + H+ [cytosol_0] | several | - | unknown gene | -
Transport of putrescine extracellular | H+ [extracellular_0] + Putrescine [extracellular_0] <=> Putrescine [cytosol_0] + H+ [cytosol_0] | several | - | unknown gene | -
Pantothenate reversible transport via proton symport | PAN [extracellular_0] + H+ [extracellular_0] <=> H+ [cytosol_0] + PAN [cytosol_0] | several | - | unknown gene | -
SERt2 | H+ [extracellular_0] + L-Serine [extracellular_0] <=> L-Serine [cytosol_0] + H+ [cytosol_0] | several | 2.A.42.-.- | unknown gene | -
THRt2 | L-Threonine [extracellular_0] + H+ [extracellular_0] <=> L-Threonine [cytosol_0] + H+ [cytosol_0] | several | - | unknown gene | -
spermidine transport in via proton antiport | H+ [extracellular_0] + Spermidine [cytosol_0] <=> Spermidine [extracellular_0] + H+ [cytosol_0] | several | - | unknown gene | -
L-alanine transport in via proton symport | H+ [extracellular_0] + L-Alanine [extracellular_0] <=> L-Alanine [cytosol_0] + H+ [cytosol_0] | several | - | unknown gene | -
Heme transport via ABC system | H2O [cytosol_0] + ATP [cytosol_0] + Heme [extracellular_0] <=> Phosphate [cytosol_0] + Heme [cytosol_0] + H+ [cytosol_0] + ADP [cytosol_0] | several | - | unknown gene | -
Nicotinate transport Plasma membrane | Niacin [extracellular_0] <=> Niacin [cytosol_0] | several | - | unknown gene | -
L lysine transport out via proton antiport reversible | L-Lysine [cytosol_0] + H+ [extracellular_0] <=> H+ [cytosol_0] + L-Lysine [extracellular_0] | several | - | unknown gene | -
HISt2 | L-Histidine [extracellular_0] + H+ [extracellular_0] <=> H+ [cytosol_0] + L-Histidine [cytosol_0] | several | - | unknown gene | -
Branched chain amino acid:H+ symporter (Isoleucine) | L-Isoleucine [extracellular_0] + H+ [extracellular_0] <=> L-Isoleucine [cytosol_0] + H+ [cytosol_0] | several | - | unknown gene | -
TYRt6 | H+ [extracellular_0] + L-Tyrosine [extracellular_0] <=> L-Tyrosine [cytosol_0] + H+ [cytosol_0] | several | 2.A.3.1.- | unknown gene | -
glycine transport in/out via proton symport | H+ [extracellular_0] + Glycine [extracellular_0] <=> Glycine [cytosol_0] + H+ [cytosol_0] | several | 2.A.3.1.- | unknown gene | -
L-tryptophan transport in via proton symport | L-Tryptophan [extracellular_0] + H+ [extracellular_0] <=> H+ [cytosol_0] + L-Tryptophan [cytosol_0] | several | 2.A.3.1.- | unknown gene | -
L-methionine reversible transport via proton symport | L-Methionine [extracellular_0] + H+ [extracellular_0] <=> L-Methionine [cytosol_0] + H+ [cytosol_0] | several | - | unknown gene | -
UMP transport in via proton symport | H+ [extracellular_0] + UMP [extracellular_0] => H+ [cytosol_0] + UMP [cytosol_0] | several | - | unknown gene | -
NADP transporter | NADP [extracellular_0] => NADP [cytosol_0] | several | - | unknown gene | -
AMP transport in/out via proton symport | H+ [extracellular_0] + AMP [extracellular_0] => AMP [cytosol_0] + H+ [cytosol_0] | several | - | unknown gene | -
Dinucleoside transport (dATP) | dATP [extracellular_0] => dATP [cytosol_0] | several | - | unknown gene | -
Tetradecanoate transport via proton symport | Myristic acid [extracellular_0] + H+ [extracellular_0] => H+ [cytosol_0] + Myristic acid [cytosol_0] | several | - | unknown gene | -
GMP transport via proton symport | H+ [extracellular_0] + GMP [extracellular_0] => GMP [cytosol_0] + H+ [cytosol_0] | several | - | unknown gene | -
citrate transport in via Zn complex | Citrate [extracellular_0] + Zn2+ [extracellular_0] + H+ [extracellular_0] => H+ [cytosol_0] + Citrate [cytosol_0] + Zn2+ [cytosol_0] | several | - | unknown gene | -
4-Hydroxybenzoate transport via proton symport | 4-Hydroxybenzoate [extracellular_0] + H+ [extracellular_0] => 4-Hydroxybenzoate [cytosol_0] + H+ [cytosol_0] | several | - | unknown gene | -
Dinucleoside transport (dGTP) | dGTP [extracellular_0] => dGTP [cytosol_0] | several | - | unknown gene | -
thymidine transport in via sodium symport | Thymidine [extracellular_0] + Na+ [extracellular_0] => Na+ [cytosol_0] + Thymidine [cytosol_0] | several | - | unknown gene | -
GABA specific permease | 5-Aminolevulinate [extracellular_0] + H+ [extracellular_0] => 5-Aminolevulinate [cytosol_0] + H+ [cytosol_0] | several | - | unknown gene | -
Fatty acid (dodecanoate) transport via facilitated irreversible diffusion (extracellular to periplasm) | ddca [extracellular_0] => ddca [cytosol_0] | several | - | unknown gene | -
1,2 diacylglycerol transport via flipping (periplasm to cytoplasm, n-C18:0) | 1,2-Diacyl-sn-glycerol dioctadecanoyl [extracellular_0] => 1,2-Diacyl-sn-glycerol dioctadecanoyl [cytosol_0] | several | - | unknown gene | -
NADH dehydrogenase (demethylmenaquinone-8 & 2.8 protons) | 2-Demethylmenaquinol 8 [cytosol_0] + 2.8 H+ [extracellular_0] + NAD [cytosol_0] => 2-Demethylmenaquinone 8 [cytosol_0] + 3.8 H+ [cytosol_0] + NADH [cytosol_0] | several | 1.6.5.3 | unknown gene | -
citrate transport in via Co complex | H+ [extracellular_0] + Co2+ [extracellular_0] + Citrate [extracellular_0] => Citrate [cytosol_0] + Co2+ [cytosol_0] + H+ [cytosol_0] | several | - | unknown gene | -
D-alanyl-D-alanine (DalaDala) transport via ABC system (periplasm) | ATP [cytosol_0] + Ala-Ala [extracellular_0] + H2O [cytosol_0] => Phosphate [cytosol_0] + H+ [cytosol_0] + ADP [cytosol_0] + Ala-Ala [cytosol_0] | several | 3.6.3.23 | unknown gene | -
Transport of deoxycytidine extracellular | H+ [extracellular_0] + Deoxycytidine [extracellular_0] => H+ [cytosol_0] + Deoxycytidine [cytosol_0] | several | - | unknown gene | -
sulfate transport in via proton symport | Sulfate [extracellular_0] + H+ [extracellular_0] => Sulfate [cytosol_0] + H+ [cytosol_0] | several | 2.A.53.-.- | unknown gene | -
chorismate transport in/out via proton symport | Chorismate [extracellular_0] + H+ [extracellular_0] => Chorismate [cytosol_0] + H+ [cytosol_0] | several | - | unknown gene | -
Chlorideproton antiport | H+ [cytosol_0] + 2 Cl- [extracellular_0] => 2 Cl- [cytosol_0] + H+ [extracellular_0] | several | - | unknown gene | -
citrate-Ca2+:H+ symporter | Citrate [extracellular_0] + Ca2+ [extracellular_0] + H+ [extracellular_0] => H+ [cytosol_0] + Ca2+ [cytosol_0] + Citrate [cytosol_0] | several | - | unknown gene | -
Transport of arabinose low affinity extracellular | D-Arabinose [extracellular_0] => D-Arabinose [cytosol_0] | several | - | unknown gene | -
Glycine betaine transport via ABC system | H2O [cytosol_0] + ATP [cytosol_0] + BET [extracellular_0] => H+ [cytosol_0] + BET [cytosol_0] + ADP [cytosol_0] + Phosphate [cytosol_0] | several | 3.A.1.12.- | unknown gene | -
manganese transport in via proton symport | Mn2+ [extracellular_0] + H+ [extracellular_0] => H+ [cytosol_0] + Mn2+ [cytosol_0] | several | 2.A.55.-.- | unknown gene | -
Copper transport via ABC system | ATP [cytosol_0] + Cu2+ [extracellular_0] + H2O [cytosol_0] => H+ [cytosol_0] + ADP [cytosol_0] + Phosphate [cytosol_0] + Cu2+ [cytosol_0] | several | - | unknown gene | -
CoA transporter | CoA [extracellular_0] => CoA [cytosol_0] | several | - | unknown gene | -
M-diaminopimelic acid ABC transport (periplasm) | H2O [cytosol_0] + meso-2,6-Diaminopimelate [extracellular_0] + ATP [cytosol_0] => ADP [cytosol_0] + H+ [cytosol_0] + meso-2,6-Diaminopimelate [cytosol_0] + Phosphate [cytosol_0] | several | 7.4.2.- | unknown gene | -
cytochrome-c reductase (ubiquinol: 2 protons) | 2 Cytochrome-C-ox [cytosol_0] + Ubiquinol-8 [cytosol_0] => 2 H+ [extracellular_0] + 2 Cytochrome-C-red [cytosol_0] + Ubiquinone-8 [cytosol_0] | several | - | unknown gene | -
cytochrome-c oxidase (2 protons translocated) | 6 H+ [cytosol_0] + 0.5 O2 [cytosol_0] + Cytochrome-C-red [cytosol_0] => Cytochrome-C-ox [cytosol_0] + H2O [cytosol_0] + 4 H+ [extracellular_0] | several | - | unknown gene | -
sul00010_c0 | Formate [cytosol_0] + 3 H+ [cytosol_0] + 2 Cytochrome-C-ox [cytosol_0] => 2 Cytochrome-C-red [cytosol_0] + H+ [extracellular_0] + CO2 [cytosol_0] | several | - | unknown gene | -
cytochrome-c reductase (menaquinol: 2 protons) | Menaquinol 8 [cytosol_0] + 2 Cytochrome-C-ox [cytosol_0] => 2 Cytochrome-C-red [cytosol_0] + 2 H+ [extracellular_0] + Menaquinone 8 [cytosol_0] | several | - | unknown gene | -

Genes: Mycoplasma_L_sp._MAG_02__testmultiplegenomes.RAST.CDS.945, Mycoplasma_L_sp._MAG_02__testmultiplegenomes.RAST.CDS.946, Mycoplasma_L_sp._MAG_02__testmultiplegenomes.RAST.CDS.943, Mycoplasma_L_sp._MAG_02__testmultiplegenomes.RAST.CDS.27, Mycoplasma_L_sp._MAG_02__testmultiplegenomes.RAST.CDS.28, Mycoplasma_L_sp._MAG_02__testmultiplegenomes.RAST.CDS.637, Mycoplasma_L_sp._MAG_02__testmultiplegenomes.RAST.CDS.275, Mycoplasma_L_sp._MAG_02__testmultiplegenomes.RAST.CDS.276, Mycoplasma_L_sp._MAG_02__testmultiplegenomes.RAST.CDS.1061, Mycoplasma_L_sp._MAG_02__testmultiplegenomes.RAST.CDS.998, Mycoplasma_L_sp._MAG_02__testmultiplegenomes.RAST.CDS.476, Mycoplasma_L_sp._MAG_02__testmultiplegenomes.RAST.CDS.478